One subsystem of 1697781.0 (lanl/friendlyNets), a genome-scale metabolic model of Clostridia bacterium UC5.1-2E3: 12 reactions and 22 genes.
The model file names no subsystems; reactions are grouped by the subsystem or pathway that their identifiers have in BiGG, VMH, KEGG or MetaCyc, so a group may be only a fragment of its pathway.

- NAD + Phosphate + Glyceraldehyde3-phosphate ⇌ 1,3-Bisphospho-D-glycerate + NADH + H+ in the cytosol. D-Glyceraldehyde-3-phosphate:NAD+ oxidoreductase(phosphorylating) (EC 1.2.1.12, 1.2.1.59), encoded by MCX7923634.1.
- 3-Phosphoglycerate + ATP ⇌ ADP + 1,3-Bisphospho-D-glycerate in the cytosol. ATP:3-phospho-D-glycerate 1-phosphotransferase (EC 2.7.2.3), encoded by MCX7923633.1.
- beta-D-Glucose 6-phosphate ⇌ D-fructose-6-phosphate in the cytosol. beta-D-Glucose 6-phosphate ketol-isomerase (EC 5.3.1.9), encoded by MCX7922483.1.
- NAD + L-Lactate ⇌ NADH + Pyruvate + H+ in the cytosol. (S)-Lactate:NAD+ oxidoreductase (EC 1.1.1.27), encoded by MCX7923362.1 or MCX7921804.1.
- ATP + Pyruvate → Phosphoenolpyruvate + ADP + H+ in the cytosol. ATP:pyruvate 2-O-phosphotransferase (EC 2.7.1.40), encoded by MCX7922669.1.
- 2-Phospho-D-glycerate ⇌ H2O + Phosphoenolpyruvate in the cytosol. 2-phospho-D-glycerate hydro-lyase (phosphoenolpyruvate-forming) (EC 4.2.1.11), encoded by MCX7923627.1.
- Pyruvate + TPP + H+ → 2-Hydroxyethyl-ThPP + CO2 in the cytosol. pyruvate:thiamin diphosphate acetaldehydetransferase (decarboxylating) (EC 1.2.4.1, 2.2.1.6, 4.1.1.1), encoded by (MCX7922872.1 or MCX7923078.1) and (MCX7922973.1 or MCX7922871.1 or MCX7921174.1).
- CoA + Pyruvate + 2 Oxidizedferredoxin → CO2 + Acetyl-CoA + H+ + 2 Reducedferredoxin in the cytosol. pyruvate:ferredoxin 2-oxidoreductase (CoA-acetylating) (EC 1.2.7.-, 1.2.7.1), encoded by MCX7922744.1 or MCX7922745.1 or MCX7922747.1 or MCX7922746.1.
- 2-Phospho-D-glycerate ⇌ 3-Phosphoglycerate in the cytosol. 2-Phospho-D-glycerate 2,3-phosphomutase (EC 5.4.2.1, 5.4.2.11, 5.4.2.12), encoded by MCX7923632.1.
- Ethanol + NAD ⇌ NADH + H+ + Acetaldehyde in the cytosol. Ethanol:NAD+ oxidoreductase (EC 1.1.1.1, 1.1.1.71), encoded by MCX7920479.1 or MCX7922308.1 or MCX7920694.1.
- H2O + NAD + Acetaldehyde → NADH + Acetate + 2 H+ in the cytosol. Acetaldehyde:NAD+ oxidoreductase (EC 1.2.1.3, 1.2.1.5), encoded by MCX7922347.1.
- ATP + CoA + Acetate → PPi + AMP + Acetyl-CoA + H+ in the cytosol. Acetate:CoA ligase (AMP-forming) (EC 6.2.1.1), encoded by MCX7921529.1.

Subsystem: Glycolysis / Gluconeogenesis